Starch and sucrose metabolism in Limosilactobacillus vaginalis
Subsystem of GEM_coregene_L_vaginalis_in_MRS (Wannesvb/2025_GEMS_syncom_vagina), a genome-scale metabolic model of Limosilactobacillus vaginalis. It holds 5 reactions and 4 genes.
The model file names no subsystems; reactions are grouped by the subsystem or pathway that their identifiers have in BiGG, VMH, KEGG or MetaCyc, so a group may be only a fragment of its pathway.

reaction | equation | compartment | EC | gene rule | PMID
Beta-glucoside kinase | ATP + Cellobiose + H2O → ADP + D-Glucose 6-phosphate + D-Glucose + H+ | cytosol | - | GCF_027156205_1_ASM2715620v1_protein_faa_WP_124031852_1 | -
Maltose 6  phosphate glucosidase | H2O + Maltose 6'-phosphate ⇌ D-Glucose 6-phosphate + D-Glucose | cytosol | 3.2.1.122 | - | -
Maltose phosphorylase | Maltose + Phosphate → Beta D Glucose 1 phosphate + D-Glucose | cytosol | 2.4.1.8 | GCF_027156625_1_ASM2715662v1_protein_faa_WP_003716263_1 | -
PGMT_2 | Beta D Glucose 1 phosphate → D-Glucose 6-phosphate | cytosol | - | GCF_025677785_1_ASM2567778v1_protein_faa_WP_263316553_1 | -
MNXR86162 | Maltose + Phosphate → H2O + Maltose 6'-phosphate | cytosol | - | GCF_000159435_1_ASM15943v1_protein_faa_WP_003716288_1 | -

Genes: GCF_027156205_1_ASM2715620v1_protein_faa_WP_124031852_1, GCF_027156625_1_ASM2715662v1_protein_faa_WP_003716263_1, GCF_000159435_1_ASM15943v1_protein_faa_WP_003716288_1, GCF_025677785_1_ASM2567778v1_protein_faa_WP_263316553_1